AGORA2 Escherichia coli KTE25: Reactions with no subsystem
Organism: Escherichia coli KTE25
41 reactions and 19 genes.

- ADP [cytosol] + 4 H+ [periplasm] + phosphate [cytosol] → ATP [cytosol] + H2O [cytosol] + 3 H+ [cytosol]. ATP synthase (four protons for one ATP), periplasmatic, no gene assigned.
- 2 H+ [cytosol] + 0.5 O2 [cytosol] + Ubiquinol-8 [cytosol] → H2O [cytosol] + 2 H+ [periplasm] + Ubiquinone-8 [cytosol]. cytochrome oxidase bd (ubiquinol-8: 2 protons), periplasmatic, no gene assigned.
- Formate [cytosol] + 3 H+ [cytosol] + Ubiquinone-8 [cytosol] → CO2 [cytosol] + 2 H+ [periplasm] + Ubiquinol-8 [cytosol]. formate dehydrogenase (quinone-8: 2 protons), periplasmatic, no gene assigned.
- Reduced FMN + Isethionic acid + O2 → FMN + glycolaldehyde + H2O + H+ + Sulfite in the cytosol. FMNH2-dependent monooxygenase (EC 1.14.14.5), encoded by WEI_RS14905 or WP_000055987.1.
- Reduced FMN + methanesulfonate + O2 → formaldehyde + FMN + H2O + H+ + Sulfite in the cytosol. FMNH2-dependent monooxygenase (methanesulfonate) (EC 1.14.14.34, 1.14.14.5, 1.14.14.), encoded by WP_000055987.1 or WEI_RS14905.
- ethanesulfonate + Reduced FMN + O2 → Acetaldehyde + FMN + H2O + H+ + Sulfite in the cytosol. FMNH2-dependent monooxygenase (ethanesulfonate), encoded by WEI_RS14905 or WP_000055987.1.
- butanesulfonate + Reduced FMN + O2 → Butanal + FMN + H2O + H+ + Sulfite in the cytosol. FMNH2-dependent monooxygenase (butanesulfonate) (EC 1.14.14.5), encoded by WEI_RS14905 or WP_000055987.1.
- Reduced FMN + hexanesulfonate + O2 → FMN + H2O + H+ + hexanal + Sulfite in the cytosol. FMN-dependent monooxygenase (hexanesulfonate), encoded by WEI_RS14905 or WP_000055987.1.
- Reduced FMN + O2 + sulfoacetate → FMN + glyoxylate + H2O + H+ + Sulfite in the cytosol. FMNH2-dependent monooxygenase (sulfoacetate), encoded by WEI_RS14905 or WP_000055987.1.
- 2 Fe2+ + H+ + NAD+ ⇌ 2 Fe3+ + NADH in the cytosol. Fe2 NAD oxidoreductase, encoded by WEI_RS15500.
- 0.0030965 10-Formyltetrahydrofolate + 0.0030965 2-Demethylmenaquinone 8 + 0.0030965 5-Methyltetrahydrofolate + 0.0030965 acyl carrier protein + 0.025011 Peptidoglycan polymer (n subunits) + 0.0030965 Adenosylcobalamin + 0.42793 L-alanine + 0.0030965 S-Adenosyl-L-methionine + 0.2467 L-arginine + 0.20083 L-asparagine + 0.20083 L-aspartate + 40.1102 ATP + 0.0030965 calcium(2+) + 0.0030965 Chloride + 0.010648 cardiolipin (tetraoctadecanoyl, n-C18:0) + 0.010648 cardiolipin (14-methyl-hexadecanoyl, anteiso-C17) + 0.010648 cardiolipin (15-methyl-hexadecanoyl, iso-C17) + 0.0030965 CoA + 0.0030965 Co2+ + 0.025011 core oligosaccharide lipid A + 0.084104 CTP + 0.0030965 Cu2+ + 0.076147 L-cysteine + 0.015828 dATP + 0.016213 dCTP + 0.016213 dGTP + DNA replication + 0.02504 dTDP-L-rhamnose + 0.015828 dTTP + 0.0030965 FAD + 0.0030965 Fe2+ + 0.0030965 Fe3+ + 0.21909 L-glutamine + 0.21909 L-glutamate + 0.50987 Glycine + 0.0030965 Reduced glutathione + 0.13541 GTP + 35.5403 H2O + 0.079264 L-histidine + 0.2418 L-isoleucine + 0.0030965 potassium + 0.02504 KDO(2)-lipid IV(A) with laurate + 0.37539 L-leucine + 0.28544 L-lysine + 0.1278 L-methionine + 0.0030965 magnesium + 0.0030965 Mn2+ + 0.0030965 Menaquinone 8 + 0.0030965 NAD+ + 0.0030965 NADP+ + 0.010648 phosphatidylethanolamine (dioctadecanoyl, n-C18:0) + 0.010648 Phosphatidylethanolamine (14-methyl-hexadecanoyl, anteiso-C17) + 0.010648 Phosphatidylethanolamine (15-methyl-hexadecanoyl, iso-C17) + 0.010648 Phosphatidylglycerol (dioctadecanoyl, n-C18:0) + 0.010648 Phosphatidylglycerol (14-methyl-hexadecanoyl, anteiso-C17) + 0.010648 Phosphatidylglycerol (15-methyl-hexadecanoyl, iso-C17) + 0.15452 L-phenylalanine + 0.0030965 Protoheme + 0.18435 L-proline + Protein biosynthesis + 0.0030965 Putrescine + 0.0030965 Pyridoxal 5-phosphate + 0.0030965 Ubiquinone-8 + 0.0030965 Riboflavin + RNA transcription + 0.17946 L-serine + 0.0030965 Siroheme + 0.0030965 sulfate + 0.0030965 Spermidine + 0.0030965 5,6,7,8-Tetrahydrofolate + 0.0030965 Thiamine diphosphate + 0.21107 L-threonine + 0.047202 L-tryptophan + 0.12068 L-tyrosine + 0.025011 Undecaprenyl diphosphate + 0.090832 UTP + 0.35223 L-valine + 0.0030965 Zinc → 0.025011 Peptidoglycan polymer (n-1 subunits) + 40 ADP + 0.0030965 apoprotein + Produced biomass + 0.0030965 Cobinamide + 0.0030965 5,6-Dimethylbenzimidazole + 40 H+ + 39.9969 phosphate + 0.4846 Diphosphate in the cytosol. bio1, no gene assigned.
- H+ + NADH + Riboflavin → NAD+ + Reduced riboflavin in the cytosol. flavin reductase (NAD) (EC 1.5.1.36, 1.5.1.41), encoded by WEI_RS16925.
- Reduced ferredoxin + NADP+ → Oxidized ferredoxin + H+ + NADPH in the cytosol. frdo (EC 1.18.1.2), encoded by WP_001523597.1 or WEI_RS22200.
- Reduced ferredoxin → Oxidized ferredoxin + Hydrogen in the cytosol. hydrogen:ferredoxin oxidoreductase (EC 1.12.7.2), no gene assigned.
- Hydrogen [cytosol] + 2 H+ [cytosol] + Ubiquinone-8 [cytosol] → 2 H+ [periplasm] + Ubiquinol-8 [cytosol]. hydrogenase (ubiquinone-8: 2 protons), periplasmatic, no gene assigned.
- Hydrogen [cytosol] + 2 H+ [cytosol] + Menaquinone 8 [cytosol] → 2 H+ [periplasm] + Menaquinol 8 [cytosol]. Hydrogenase (menaquinone8: 2 protons), periplasmatic, no gene assigned.
- 4 H+ [cytosol] + Menaquinol 8 [cytosol] + 0.5 O2 [cytosol] → H2O [cytosol] + 4 H+ [periplasm] + Menaquinone 8 [cytosol]. Cytochrome oxidase, proton pump (Menaquinol), periplasmatic, no gene assigned.
- H+ + Menaquinone 8 + NADH → Menaquinol 8 + NAD+ in the cytosol. NADH dehydrogenase (menaquinone-8 & 0 protons) (EC 1.6.5.3), encoded by WEI_RS14160 or WP_001295966.1.
- 2 H+ [cytosol] + Menaquinol 8 [cytosol] + 0.5 O2 [cytosol] → H2O [cytosol] + 2 H+ [periplasm] + Menaquinone 8 [cytosol]. cytochrome oxidase bd (menaquinol-8: 2 protons), periplasmatic, no gene assigned.
- Dimethyl sulfoxide + Menaquinol 8 → Dimethyl sulfide + H2O + Menaquinone 8 in the cytosol. Dimethyl sulfoxide reductase (Menaquinol 8) (EC 1.8.5.3), encoded by WEI_RS15090 and WEI_RS15085 and WEI_RS15080.
- Dimethyl sulfoxide [periplasm] + Menaquinol 8 [cytosol] → Dimethyl sulfide [periplasm] + H2O [periplasm] + Menaquinone 8 [cytosol]. Dimethyl sulfoxide reductase (Menaquinol), periplasmatic, no gene assigned.
- 2 H+ [periplasm] + 3 Menaquinol 8 [cytosol] + Nitrite [periplasm] → 2 H2O [periplasm] + 3 Menaquinone 8 [cytosol] + Ammonium [periplasm]. Ammonia-forming cytochrome c nitrite reductase, periplasmic (Menaquinol), periplasmatic, no gene assigned.
- 2 H+ [cytosol] + Menaquinol 8 [cytosol] + Nitrate [cytosol] → H2O [cytosol] + 2 H+ [periplasm] + Menaquinone 8 [cytosol] + Nitrite [cytosol]. Nitrate reductase (Menaquinol-8), periplasmatic, no gene assigned.
- 5 H+ + 3 NADH + Nitrite → 2 H2O + 3 NAD+ + Ammonium in the cytosol. nitrite Reductase (NADH) (EC 1.7.1.15), encoded by 1169344.3.4315_50.peg.
- 5 H+ + 3 NADPH + Nitrite → 2 H2O + 3 NADP+ + Ammonium in the cytosol. Nitrite reductase (NADP) (EC 1.7.1.4), encoded by 1169344.3.4315_50.peg.
- 6 Ferricytochrome c + 2 H2O + Ammonium ⇌ 6 Ferrocytochrome C + 8 H+ + Nitrite in the cytosol. Cytochrome c nitrite reductase (EC 1.7.2.2), encoded by WEI_RS25330 or WEI_RS21345.
- Menaquinol 8 [cytosol] + Nitrate [periplasm] → H2O [periplasm] + Menaquinone 8 [cytosol] + Nitrite [periplasm]. Respiratory nitrate reductase, periplasmic (Menaquinol), periplasmatic, no gene assigned.
- 2 H+ [periplasm] + Nitrite [periplasm] + 3 Ubiquinol-8 [cytosol] → 2 H2O [periplasm] + Ammonium [periplasm] + 3 Ubiquinone-8 [cytosol]. Ammonia-forming cytochrome c nitrite reductase, periplasmic (Ubiquinol), periplasmatic, no gene assigned.
- H+ + Menaquinol 8 + Trimethylamine N-oxide → H2O + Menaquinone 8 + trimethylamine in the cytosol. Trimethylamine N-oxide reductase (menaquinol 8) (EC 1.6.6.9), encoded by WEI_RS15090 and WEI_RS15080 and WEI_RS15085.
- H+ [periplasm] + Menaquinol 8 [cytosol] + Trimethylamine N-oxide [periplasm] → H2O [periplasm] + Menaquinone 8 [cytosol] + trimethylamine [periplasm]. Trimethylamine N-oxide reductase menaquinol 8 (extracellular) irreversible, periplasmatic, no gene assigned.
- 2-Demethylmenaquinol 8 [cytosol] + H+ [periplasm] + Trimethylamine N-oxide [periplasm] ⇌ 2-Demethylmenaquinone 8 [cytosol] + H2O [periplasm] + trimethylamine [periplasm]. Trimethylamine N-oxide reductase demethylmenaquinol 8 (extracellular), periplasmatic, no gene assigned.
- 2-Demethylmenaquinone 8 + Hydrogen → 2-Demethylmenaquinol 8 in the cytosol. Hydrogenase (Demethylmenaquinone-8: 2 protons) (EC 1.12.99.6), encoded by (WEI_RS04365 or WEI_RS14755) and (WEI_RS04380 or WEI_RS14750).
- 2-Demethylmenaquinol 8 + Dimethyl sulfoxide → 2-Demethylmenaquinone 8 + Dimethyl sulfide + H2O in the cytosol. Dimethyl sulfoxide reductase (Demethylmenaquinol 8) (EC 1.8.5.3), encoded by WEI_RS15085 and WEI_RS15080 and WEI_RS15090.
- 2-Demethylmenaquinone 8 + H+ + NADH → 2-Demethylmenaquinol 8 + NAD+ in the cytosol. NADH dehydrogenase (demethylmenaquinone-8 & 0 protons) (EC 1.6.5.3), encoded by WP_001295966.1 or WEI_RS14160.
- 2-Demethylmenaquinol 8 [cytosol] + Dimethyl sulfoxide [periplasm] → 2-Demethylmenaquinone 8 [cytosol] + Dimethyl sulfide [periplasm] + H2O [periplasm]. Dimethyl sulfoxide reductase (2-demethylmenaquinone), periplasmatic, no gene assigned.
- 2-Demethylmenaquinol 8 + H+ + Trimethylamine N-oxide → 2-Demethylmenaquinone 8 + H2O + trimethylamine in the cytosol. Trimethylamine N-oxide reductase (demethylmenaquinol 8) (EC 1.6.6.9), encoded by WEI_RS15080 and WEI_RS15085 and WEI_RS15090.
- H+ + NADH + Ubiquinone-8 → NAD+ + Ubiquinol-8 in the cytosol. NADH dehydrogenase (ubiquinone-8 ) (EC 1.6.5.3), encoded by WP_001295966.1 or WEI_RS14160.
- 4.5 H+ [cytosol] + NADH [cytosol] + Ubiquinone-8 [cytosol] → 3.5 H+ [periplasm] + NAD+ [cytosol] + Ubiquinol-8 [cytosol]. NADH dehydrogenase (ubiquinone-8 & 3.5 protons), periplasmatic, no gene assigned.
- 2 H+ [cytosol] + Nitrate [cytosol] + Ubiquinol-8 [cytosol] → H2O [cytosol] + 2 H+ [periplasm] + Nitrite [cytosol] + Ubiquinone-8 [cytosol]. Nitrate reductase (Ubiquinol-8), periplasmatic, no gene assigned.
- Nitrate [periplasm] + Ubiquinol-8 [cytosol] → H2O [periplasm] + Nitrite [periplasm] + Ubiquinone-8 [cytosol]. Respiratory nitrate reductase, periplasmic (Ubiquinol), periplasmatic, no gene assigned.
- Glycerol 3-phosphate + Chinone ⇌ Dihydroxyacetone phosphate + Hydroquinone in the cytosol. sn-glycerol 3-phosphate:quinone oxidoreductase, encoded by WP_001525840.1.

Genes: WEI_RS15090, WEI_RS15085, WEI_RS15080, WEI_RS14905, WP_000055987.1, WEI_RS15500, WEI_RS16925, WP_001523597.1, WEI_RS22200, WEI_RS04365, WEI_RS14755, WEI_RS04380, WEI_RS14750, WEI_RS14160, WP_001295966.1, 1169344.3.4315_50.peg, WEI_RS25330, WEI_RS21345, WP_001525840.1